D-Arabinose Degradation I (SMP0342911)

Organism: Butyricimonas synergistica DSM 23225
Category: Metabolite Pathway / Metabolic
Propagated by homology from SMP0002052

Summary
Wild-Type E.coli K-12 can not directly use D-arabinose as a sole source of carbon and energy; hence, E.coli uses the enzymes of the fucose degradation pathway to degrade D-arabinose for further utilization. D-arabinose can be metabolized to form dihydroxy-acetone phosphate for entering the central metabolism. Glycolaldehyde can be further catalyzed to form glycolic acid by lactaldehyde dehydrogenase.